# Glyoxylate and dicarboxylate metabolism - Mannheimia haemolytica 89010807N lktA-
KEGG pathway mhay00630
Organism: Mannheimia haemolytica 89010807N lktA- (Prokaryotes > Bacteria > other Gammaproteobacteria > Mannheimia)
Derived from the reference map by orthology, which does not show that the pathway is active here.
Class: Metabolism > Carbohydrate metabolism

Glyoxylate cycle (module M00012, partly present):
Step 1: Acetyl-CoA + Oxaloacetate <=> Citrate. Citrate + CoA <=> Acetyl-CoA + H2O + Oxaloacetate (R00351, EC 2.3.3.1). Catalysed by citrate synthase: gltA (VK67_07005).
Step 2: Citrate <=> cis-Aconitate. Citrate <=> cis-Aconitate + H2O (R01325, EC 4.2.1.3). Catalysed by aconitate hydratase 2 / 2-methylisocitrate dehydratase: VK67_07015.
Step 3: cis-Aconitate <=> Isocitrate. Isocitrate <=> cis-Aconitate + H2O (R01900, EC 4.2.1.3). Catalysed by aconitate hydratase 2 / 2-methylisocitrate dehydratase: VK67_07015.
Step 4: Isocitrate => Glyoxylate. Reaction R00479. No gene is listed for this step.
Step 5: Acetyl-CoA + Glyoxylate => (S)-Malate. Reaction R00472 or R00473 then R10612. No gene is listed for this step.
Step 6: (S)-Malate <=> Oxaloacetate. (S)-Malate + NAD+ <=> Oxaloacetate + NADH + H+ (R00342, EC 1.1.1.37). Catalysed by malate dehydrogenase: VK67_03015.

Further reactions:
- 2-Phosphoglycolate => Glycolate. 2-Phosphoglycolate + H2O <=> Glycolate + Orthophosphate (R01334, EC 3.1.3.18). Catalysed by phosphoglycolate phosphatase: VK67_01590.
- Hydrogen peroxide => Oxygen. 2 Hydrogen peroxide <=> Oxygen + 2 H2O (R00009, EC 1.11.1.6). Catalysed by catalase: VK67_01740.
- Glycine => L-Serine. 5,10-Methylenetetrahydrofolate + Glycine + H2O <=> Tetrahydrofolate + L-Serine (R00945, EC 2.1.2.1). Catalysed by glycine hydroxymethyltransferase: glyA (VK67_03215).
- Hydroxypyruvate => D-Glycerate. D-Glycerate + NAD+ <=> Hydroxypyruvate + NADH + H+ (R01388, EC 1.1.1.29). Catalysed by glycerate dehydrogenase: VK67_03130.
- Glycine => Ammonia. Glycine + Tetrahydrofolate + NAD+ <=> 5,10-Methylenetetrahydrofolate + Ammonia + CO2 + NADH + H+ (R01221, EC 1.4.1.27). Catalysed by dihydrolipoyl dehydrogenase: VK67_07835.
- Formate <=> CO2. Formate + NAD+ <=> H+ + CO2 + NADH (R00519, EC 1.17.1.9). Catalysed by formate dehydrogenase major subunit: VK67_03850, VK67_03855; formate dehydrogenase iron-sulfur subunit: VK67_03845; formate dehydrogenase subunit gamma: VK67_03840.
- Glycolaldehyde <=> Glycolate. Glycolaldehyde + NAD+ + H2O <=> Glycolate + NADH + H+ (R01333, EC 1.2.1.21). Catalysed by lactaldehyde dehydrogenase / glycolaldehyde dehydrogenase: VK67_13705.
- Glycolate <=> Glyoxylate. Glycolate + NAD+ <=> Glyoxylate + NADH + H+ (R00717, EC 1.1.1.29). Catalysed by glycerate dehydrogenase: VK67_03130.
- L-Glutamate => L-Glutamine. ATP + L-Glutamate + Ammonia <=> ADP + Orthophosphate + L-Glutamine (R00253, EC 6.3.1.2). Catalysed by glutamine synthetase: glnA (VK67_01280).
- D-Glycerate => 2-Phospho-D-glycerate. D-Glycerate + ATP <=> 2-Phospho-D-glycerate + ADP (R08572, EC 2.7.1.165). Catalysed by glycerate 2-kinase: VK67_00920.
- 4-Hydroxy-2-oxoglutarate <=> Pyruvate + Glyoxylate (R00470, EC 4.1.3.42). Catalysed by 2-dehydro-3-deoxyphosphogluconate aldolase / (4S)-4-hydroxy-2-oxoglutarate aldolase: VK67_00545.
- N-Formylderivatives => Formate. 10-Formyltetrahydrofolate + H2O <=> Formate + Tetrahydrofolate (R00944, EC 3.5.1.10). Catalysed by formyltetrahydrofolate deformylase: VK67_05560.
- Ethylene glycol <=> Glycolaldehyde. Ethylene glycol + NAD+ <=> Glycolaldehyde + NADH + H+ (R01781, EC 1.1.1.77). Catalysed by lactaldehyde reductase: VK67_13700.
- N-Formylderivatives => Formate. L-Formylkynurenine + H2O <=> Formate + L-Kynurenine (R01959, EC 3.5.1.9). Catalysed by arylformamidase: VK67_13255.

Compounds on the reference map, across all species:
Oxygen; CO2; Ammonia; Pyruvate; Acetyl-CoA; L-Glutamate; 2-Oxoglutarate; Hydrogen peroxide; Acetate; Oxaloacetate; Glycine; Succinate; Glyoxylate; Formate; L-Glutamine; L-Serine; Succinyl-CoA; Propanoyl-CoA; Glycerone phosphate; Butanoyl-CoA; (S)-Malate; Citrate; Glycolate; Hydroxypyruvate; 3-Phospho-D-glycerate; Oxalate; D-Glycerate; Glycolaldehyde; Isocitrate; Oxalyl-CoA; Acetoacetyl-CoA; cis-Aconitate; meso-Tartaric acid; 2-Phospho-D-glycerate; (S)-Methylmalonyl-CoA; Formyl-CoA; Crotonoyl-CoA; Pentanoyl-CoA; (R,R)-Tartaric acid; Dihydroxyfumarate; 2-Phosphoglycolate; 4-Hydroxy-2-oxoglutarate; 2-Hydroxy-3-oxopropanoate; D-Ribulose 1,5-bisphosphate; (R)-Methylmalonyl-CoA; Ethylene glycol; Mesaconate; 3-Ethylmalate; 3-Oxalomalate; 3-Propylmalate; Formyl phosphate; 2-Hydroxy-3-oxoadipate; 2-Hydroxy-3-oxosuccinate; trans-2,3-Epoxysuccinate; (R)-3-Hydroxybutanoyl-CoA; L-threo-3-Methylaspartate; L-Malyl-CoA; L-erythro-3-Methylmalyl-CoA; 2-Methylfumaryl-CoA; N-Formylderivatives; (2S)-Ethylmalonyl-CoA; (2S)-Methylsuccinyl-CoA; (2R)-Ethylmalonyl-CoA; D-Ribulose 1-phosphate

Related pathways:
- Glycolysis / Gluconeogenesis; Citrate cycle (TCA cycle); Pentose phosphate pathway; Ascorbate and aldarate metabolism; Fatty acid degradation; Purine metabolism; Alanine, aspartate and glutamate metabolism; Glycine, serine and threonine metabolism; Pyruvate metabolism; Carbon fixation by Calvin cycle; Vitamin B6 metabolism; Nitrogen metabolism
